AGORA 1.03 Roseomonas mucosa ATCC BAA-692: Butanoate metabolism
Organism: Roseomonas mucosa ATCC BAA-692
12 reactions and 17 genes.

- (R)-3-hydroxybutyrate + Nicotinamide adenine dinucleotide <=> acetoacetate + proton + Nicotinamide adenine dinucleotide - reduced in the cytosol. (R)-3-Hydroxybutanoate:NAD+ oxidoreductase (EC 1.1.1.30), encoded by g.242544.CDS.3112 or g.242544.CDS.2487 or g.242544.CDS.3426.
- R R 2 3 Butanediol + Nicotinamide adenine dinucleotide <=> (R)-Acetoin + proton + Nicotinamide adenine dinucleotide - reduced in the cytosol. R R butanediol dehydrogenase (EC 1.1.1.4), encoded by g.242544.CDS.3885.
- (R)-Acetoin + Nicotinamide adenine dinucleotide => Diacetyl + proton + Nicotinamide adenine dinucleotide - reduced in the cytosol. acetoin dehydrogenase (EC 1.1.1.303), encoded by g.242544.CDS.3885.
- Flavin adenine dinucleotide oxidized + glutaryl-CoA(5-) + proton => crotonoyl-CoA(4-) + carbon dioxide + Flavin adenine dinucleotide reduced in the cytosol. glutaryl-CoA dehydrogenase, encoded by g.242544.CDS.3258.
- crotonoyl-CoA(4-) + proton + Nicotinamide adenine dinucleotide - reduced <=> Butanoyl-CoA + Nicotinamide adenine dinucleotide in the cytosol. acyl-CoA dehydrogenase (butanoyl-CoA) (EC 1.3.1.44, 1.3.1.9, 1.3.99.2), encoded by g.242544.CDS.158 or g.242544.CDS.3024.
- Butanoyl-CoA + Flavin adenine dinucleotide oxidized => crotonoyl-CoA(4-) + Flavin adenine dinucleotide reduced in the cytosol. acyl-CoA dehydrogenase (butanoyl-CoA), encoded by g.242544.CDS.2793.
- Hydroxymethylglutaryl-CoA => acetoacetate + Acetyl-CoA in the cytosol. Hydroxymethylglutaryl-CoA lyase (EC 4.1.3.4), encoded by g.242544.CDS.2185 or g.242544.CDS.3322.
- D-Malate + Nicotinamide adenine dinucleotide => carbon dioxide + Nicotinamide adenine dinucleotide - reduced + pyruvate in the cytosol. malate decarboxylating oxidoreductase (decarboxylating) (EC 1.1.1.83), encoded by g.242544.CDS.204 and g.242544.CDS.204.
- Acetoacetyl-CoA + proton + Nicotinamide adenine dinucleotide phosphate - reduced => (S)-3-hydroxybutanoyl-CoA(4-) + Nicotinamide adenine dinucleotide phosphate in the cytosol. acetoacetyl-CoA reductase reversible, encoded by (g.242544.CDS.4121 or g.242544.CDS.1180) or (g.242544.CDS.1180 or g.242544.CDS.4121).
- (S)-3-hydroxybutanoyl-CoA(4-) <=> (R)-3-hydroxybutanoyl-CoA(4-) in the cytosol. (S)-3-Hydroxybutanoyl-coa[c] 3-epimerase, encoded by g.242544.CDS.3233 or g.242544.CDS.3233.
- Water + Nicotinamide adenine dinucleotide + Succinic semialdehyde <=> 2 proton + Nicotinamide adenine dinucleotide - reduced + Succinate in the cytosol. succinate-semialdehyde dehydrogenase (NAD), reversible, encoded by (g.242544.CDS.3471 or g.242544.CDS.403) or g.242544.CDS.1638.
- Water + Nicotinamide adenine dinucleotide phosphate + Succinic semialdehyde <=> 2 proton + Nicotinamide adenine dinucleotide phosphate - reduced + Succinate in the cytosol. succinate-semialdehyde dehydrogenase (NADP), reversible, encoded by g.242544.CDS.1638.

Genes: g.242544.CDS.3233, g.242544.CDS.158, g.242544.CDS.3024, g.242544.CDS.2793, g.242544.CDS.3885, g.242544.CDS.3112, g.242544.CDS.2487, g.242544.CDS.3426, g.242544.CDS.3258, g.242544.CDS.2185, g.242544.CDS.3322, g.242544.CDS.204, g.242544.CDS.4121, g.242544.CDS.1180, g.242544.CDS.3471, g.242544.CDS.403, g.242544.CDS.1638